# Metabolic pathways - Takifugu rubripes (torafugu) (part 5 of 13)
KEGG pathway tru01100
Organism: Takifugu rubripes (torafugu) (Eukaryotes > Animals > Fishes > other Teleostei)
Derived from the reference map by orthology, which does not show that the pathway is active here.

Proline metabolism (module M00972, complete in this genome):
3. (S)-1-Pyrroline-5-carboxylate <=> L-Proline. L-Proline + NAD+ <=> (S)-1-Pyrroline-5-carboxylate + NADH + H+ (R01248, EC 1.5.1.2). Catalysed by pyrroline-5-carboxylate reductase: pycr3 (101061671), pycr1b (101073537), pycr1a (101075735). Alternatively: L-Proline + NADP+ <=> (S)-1-Pyrroline-5-carboxylate + NADPH + H+ (R01251, EC 1.5.1.2). Catalysed by pyrroline-5-carboxylate reductase: pycr3, pycr1b, pycr1a.
4. L-Proline <=> (S)-1-Pyrroline-5-carboxylate. L-Proline + Quinone <=> (S)-1-Pyrroline-5-carboxylate + Hydroquinone (R01253, EC 1.5.5.2). Catalysed by proline dehydrogenase: prodhb (101068502), prodha (101078914).

GPI-anchor remodeling (module M00983, complete in this genome):
1. C22970 <=> C22971. C22970 + H2O <=> C22971 + Hexadecanoic acid (R13398, EC 3.-.-.-). Catalysed by GPI inositol-deacylase: pgap1 (101076937).
2. C22971 <=> C22963. C22971 + H2O <=> C22963 + Ethanolamine phosphate (R13399, EC 3.1.-.-). Catalysed by ethanolamine phosphate phosphodiesterase: mppe1 (101066386).
3. C22963 <=> C22964. C22963 + H2O <=> C22964 + Unsaturated fatty acid (R13394, EC 3.1.1.-). Catalysed by post-GPI attachment to proteins factor 3: 101075062, 115248174.
4. C22964 <=> C22965. C22964 + Stearoyl-CoA <=> C22965 + CoA (R13396, EC 2.3.1.-). Catalysed by post-GPI attachment to proteins factor 2: pgap2 (101073913), 101077566.

Serine biosynthesis, glycerate-3P => serine (module M00020, complete in this genome):
1. 3-Phospho-D-glycerate <=> 3-Phosphonooxypyruvate. 3-Phospho-D-glycerate + NAD+ <=> 3-Phosphonooxypyruvate + NADH + H+ (R01513, EC 1.1.1.95). Catalysed by D-3-phosphoglycerate dehydrogenase / 2-oxoglutarate reductase: phgdh (101069266).
2. 3-Phosphonooxypyruvate <=> O-Phospho-L-serine. O-Phospho-L-serine + 2-Oxoglutarate <=> 3-Phosphonooxypyruvate + L-Glutamate (R04173, EC 2.6.1.52). Catalysed by phosphoserine aminotransferase: psat1 (101076550).
3. O-Phospho-L-serine <=> L-Serine. O-Phospho-L-serine + H2O <=> L-Serine + Orthophosphate (R00582, EC 3.1.3.3). Catalysed by phosphoserine phosphatase: psph (101075084).

GABA (gamma-Aminobutyrate) shunt (module M00027, complete in this genome):
1. L-Glutamate <=> 4-Aminobutanoate. L-Glutamate <=> 4-Aminobutanoate + CO2 (R00261, EC 4.1.1.15). Catalysed by glutamate decarboxylase: gad3 (101067284), gad1 (101068127), 101070322, gad2 (101074189).
2. 4-Aminobutanoate <=> Succinate semialdehyde. 4-Aminobutanoate + 2-Oxoglutarate <=> Succinate semialdehyde + L-Glutamate (R01648, EC 2.6.1.19). Catalysed by 4-aminobutyrate aminotransferase / (S)-3-amino-2-methylpropionate transaminase: abat (101073598).
3. Succinate semialdehyde <=> Succinate. Succinate semialdehyde + NAD+ + H2O <=> Succinate + NADH + H+ (R00713, EC 1.2.1.24). Catalysed by succinate-semialdehyde dehydrogenase: aldh5a1 (101064243).

C10-C20 isoprenoid biosynthesis, non-plant eukaryotes (module M00367, complete in this genome):
1. Dimethylallyl diphosphate + Isopentenyl diphosphate <=> Geranyl diphosphate. Dimethylallyl diphosphate + Isopentenyl diphosphate <=> Diphosphate + Geranyl diphosphate (R01658, EC 2.5.1.1). Catalysed by farnesyl diphosphate synthase: fdps (101065291); geranylgeranyl diphosphate synthase, type III: 101070870, 105418230.
2. Geranyl diphosphate + Isopentenyl diphosphate <=> trans,trans-Farnesyl diphosphate. Geranyl diphosphate + Isopentenyl diphosphate <=> Diphosphate + trans,trans-Farnesyl diphosphate (R02003, EC 2.5.1.10). Catalysed by farnesyl diphosphate synthase: fdps; geranylgeranyl diphosphate synthase, type III: 101070870, 105418230.
3. trans,trans-Farnesyl diphosphate + Isopentenyl diphosphate <=> Geranylgeranyl diphosphate. trans,trans-Farnesyl diphosphate + Isopentenyl diphosphate <=> Diphosphate + Geranylgeranyl diphosphate (R02061, EC 2.5.1.29). Catalysed by geranylgeranyl diphosphate synthase, type III: 101070870, 105418230.

Inositol phosphate metabolism, Ins(1,3,4)P3 => phytate (module M00132, complete in this genome):
1. 1D-myo-Inositol 1,3,4-trisphosphate <=> 1D-myo-Inositol 1,3,4,6-tetrakisphosphate. ATP + 1D-myo-Inositol 1,3,4-trisphosphate <=> ADP + 1D-myo-Inositol 1,3,4,6-tetrakisphosphate (R03429, EC 2.7.1.159). Catalysed by inositol-1,3,4-trisphosphate 5/6-kinase / inositol-tetrakisphosphate 1-kinase: itpk1b (101069194), 101072928.
2. 1D-myo-Inositol 1,3,4,6-tetrakisphosphate <=> 1D-myo-Inositol 1,3,4,5,6-pentakisphosphate. ATP + 1D-myo-Inositol 1,3,4,6-tetrakisphosphate <=> ADP + 1D-myo-Inositol 1,3,4,5,6-pentakisphosphate (R03478, EC 2.7.1.140). Catalysed by inositol-polyphosphate multikinase: ipmkb (101068659).
3. 1D-myo-Inositol 1,3,4,5,6-pentakisphosphate <=> Phytic acid. Phytic acid + ADP <=> 1D-myo-Inositol 1,3,4,5,6-pentakisphosphate + ATP (R05202, EC 2.7.1.158). Catalysed by inositol-pentakisphosphate 2-kinase: ippk (101061368), 115246760.

Glycosaminoglycan biosynthesis, chondroitin sulfate backbone (module M00058, complete in this genome):
1. (Gal)2 (GlcA)1 (Xyl)1 (Ser)1 <=> (Gal)2 (GalNAc)1 (GlcA)1 (Xyl)1 (Ser)1. UDP-N-acetyl-D-galactosamine + G00157 <=> UDP + G00158 (R05929, EC 2.4.1.174). Catalysed by chondroitin sulfate N-acetylgalactosaminyltransferase 1/2: 101071007, csgalnact2 (101079052), csgalnact1a (101079135).
2. (Gal)2 (GalNAc)1 (GlcA)1 (Xyl)1 (Ser)1 <=> (Gal)2 (GalNAc)1 (GlcA)2 (Xyl)1 (Ser)1. UDP-D-glucuronate + G00158 <=> UDP + G00159 (R05931, EC 2.4.1.226). Catalysed by chondroitin polymerizing factor: chpfa (101061544); chondroitin polymerizing factor 2: chpf2 (101061867); chondroitin sulfate synthase: chsy1 (101067591), 115251938.
3. (Gal)2 (GalNAc)1 (GlcA)2 (Xyl)1 (Ser)1 <=> (Gal)2 (GalNAc)2 (GlcA)2 (Xyl)1 (Ser)1. UDP-N-acetyl-D-galactosamine + G00159 <=> UDP + G00160 (R05932, EC 2.4.1.175). Catalysed by chondroitin polymerizing factor: chpfa; chondroitin sulfate synthase: chsy1, 115251938.

Glycosaminoglycan biosynthesis, heparan sulfate backbone (module M00059, complete in this genome):
1. (Gal)2 (GlcA)1 (Xyl)1 (Ser)1 <=> (Gal)2 (GlcA)1 (GlcNAc)1 (Xyl)1 (Ser)1. UDP-N-acetyl-D-glucosamine + G00157 <=> UDP + G00162 (R05930, EC 2.4.1.223). Catalysed by alpha-1,4-N-acetylglucosaminyltransferase EXTL2: extl2 (101066160); alpha-1,4-N-acetylglucosaminyltransferase EXTL3: extl3 (101068405).
2. (Gal)2 (GlcA)1 (GlcNAc)1 (Xyl)1 (Ser)1 <=> (Gal)2 (GlcA)2 (GlcNAc)1 (Xyl)1 (Ser)1. UDP-D-glucuronate + G00162 <=> UDP + G00163 (R05935, EC 2.4.1.225). Catalysed by glucuronyl/N-acetylglucosaminyl transferase EXT1: 101065654, 101072426, ext1c (101072822), ext1b (101075972); glucuronyl/N-acetylglucosaminyl transferase EXT2: ext2 (101066048).
3. (Gal)2 (GlcA)2 (GlcNAc)1 (Xyl)1 (Ser)1 <=> (Gal)2 (GlcA)2 (GlcNAc)2 (Xyl)1 (Ser)1. UDP-N-acetyl-D-glucosamine + G00163 <=> UDP + G00164 (R05936, EC 2.4.1.224). Catalysed by alpha-1,4-N-acetylglucosaminyltransferase EXTL3: extl3.

Creatine pathway (module M00047, complete in this genome):
1. L-Arginine <=> Guanidinoacetate. L-Arginine + Glycine <=> L-Ornithine + Guanidinoacetate (R00565, EC 2.1.4.1). Catalysed by glycine amidinotransferase: gatm (101070450).
2. Guanidinoacetate <=> Creatine. S-Adenosyl-L-methionine + Guanidinoacetate <=> S-Adenosyl-L-homocysteine + Creatine (R01883, EC 2.1.1.2). Catalysed by guanidinoacetate N-methyltransferase: gamt (101067635).
3. Creatine <=> Phosphocreatine. ATP + Creatine <=> ADP + Phosphocreatine (R01881, EC 2.7.3.2). Catalysed by creatine kinase: 101063048, 101063272, ckmt2a (101069967), 101074201, 101079669; creatine kinase M-type: ckmb (101076887), ckma (101077669).
4. Phosphocreatine <=> Creatinine. Phosphocreatine <=> Creatinine + Orthophosphate (R07420). Non-enzymatic.

Proline biosynthesis, glutamate => proline (module M00015, complete in this genome):
1. L-Glutamate <=> L-Glutamyl 5-phosphate. ATP + L-Glutamate <=> ADP + L-Glutamyl 5-phosphate (R00239, EC 2.7.2.11). Catalysed by delta-1-pyrroline-5-carboxylate synthetase: aldh18a1 (101062378), 101073205.
2. L-Glutamyl 5-phosphate <=> L-Glutamate 5-semialdehyde. L-Glutamate 5-semialdehyde + Orthophosphate + NADP+ <=> L-Glutamyl 5-phosphate + NADPH + H+ (R03313, EC 1.2.1.41). Catalysed by delta-1-pyrroline-5-carboxylate synthetase: aldh18a1, 101073205.
3. L-Glutamate 5-semialdehyde <=> (S)-1-Pyrroline-5-carboxylate. L-Glutamate 5-semialdehyde <=> (S)-1-Pyrroline-5-carboxylate + H2O (R03314). Non-enzymatic.
4. (S)-1-Pyrroline-5-carboxylate <=> L-Proline. Reaction R01251 (pycr3, pycr1b, pycr1a), as in step 3 of module M00972.

Acylglycerol degradation (module M00098, complete in this genome):
1. Triacylglycerol <=> 1,2-Diacyl-sn-glycerol. Triacylglycerol + H2O <=> 1,2-Diacyl-sn-glycerol + Fatty acid (R02250, EC 3.1.1.3). Catalysed by bile salt-stimulated lipase: 101064502, 101069939, 101070169, 115250139; patatin-like phospholipase domain-containing protein 3: pnpla3 (101063598); pancreatic lipase-related protein 1: 101064949; patatin-like phospholipase domain-containing protein 2: pnpla2 (101061643), 101066653, 101066877, pnpla1 (101077770); hepatic triacylglycerol lipase: lipca (101072483); endothelial lipase: lipg (101065931).
2. 1,2-Diacyl-sn-glycerol <=> 1-Acylglycerol. 1,2-Diacyl-sn-glycerol + H2O <=> 1-Acylglycerol + Fatty acid (R02687, EC 3.1.1.3). Catalysed by bile salt-stimulated lipase: 101064502, 101069939, 101070169, 115250139; patatin-like phospholipase domain-containing protein 3: pnpla3; pancreatic lipase-related protein 1: 101064949; patatin-like phospholipase domain-containing protein 2: pnpla2, 101066653, 101066877, pnpla1; hepatic triacylglycerol lipase: lipca; endothelial lipase: lipg.
3. 1-Acylglycerol <=> Glycerol. 1-Acylglycerol + H2O <=> Glycerol + Fatty acid (R01351, EC 3.1.1.23). Catalysed by acylglycerol lipase: mgll (101068588); abhydrolase domain-containing protein 16A: abhd16a (101073181).

Propanoyl-CoA metabolism, propanoyl-CoA => succinyl-CoA (module M00741, complete in this genome):
1. Propanoyl-CoA <=> (S)-Methylmalonyl-CoA. ATP + Propanoyl-CoA + HCO3- <=> ADP + Orthophosphate + (S)-Methylmalonyl-CoA (R01859, EC 6.4.1.3). Catalysed by propionyl-CoA carboxylase alpha subunit: 101079428, 115249561; propionyl-CoA carboxylase beta subunit: pccb (101066926).
2. (S)-Methylmalonyl-CoA <=> (R)-Methylmalonyl-CoA. (R)-Methylmalonyl-CoA <=> (S)-Methylmalonyl-CoA (R02765, EC 5.1.99.1). Catalysed by methylmalonyl-CoA/ethylmalonyl-CoA epimerase: mcee (101065824).
3. (R)-Methylmalonyl-CoA <=> Succinyl-CoA (R00833, EC 5.4.99.2). Catalysed by methylmalonyl-CoA mutase: mmut (101064038).

UDP-Glc biosynthesis, Glc => UDP-Glc (module M00549, complete in this genome):
1. alpha-D-Glucose <=> alpha-D-Glucose 6-phosphate. Reaction R01786 (101067477, hk1, hk2, 101074095, 101079462, gck), as in step 1 of module M00001.
2. alpha-D-Glucose 6-phosphate <=> D-Glucose 1-phosphate. D-Glucose 1-phosphate <=> alpha-D-Glucose 6-phosphate (R00959, EC 5.4.2.2). Catalysed by phosphoglucomutase: pgm1 (101065243), 101076683; phosphoglucomutase / phosphopentomutase: pgm2 (101072662).
3. D-Glucose 1-phosphate <=> UDP-glucose. UTP + D-Glucose 1-phosphate <=> Diphosphate + UDP-glucose (R00289, EC 2.7.7.9). Catalysed by UTP--glucose-1-phosphate uridylyltransferase: ugp2b (101061937), ugp2a (101073539).

Betaine biosynthesis, choline => betaine (module M00555, complete in this genome):
1. Choline <=> Betaine aldehyde. Choline + Acceptor <=> Betaine aldehyde + Reduced acceptor (R01025, EC 1.1.99.1). Catalysed by choline dehydrogenase: chdh (101067005).
2. Betaine aldehyde <=> Betaine. Betaine aldehyde + NAD+ + H2O <=> Betaine + NADH + 2 H+ (R02565, EC 1.2.1.8). Catalysed by aldehyde dehydrogenase family 7 member A1: aldh7a1. Alternatively: Betaine aldehyde + NADP+ + H2O <=> Betaine + NADPH + 2 H+ (R02566, EC 1.2.1.8). Catalysed by aldehyde dehydrogenase family 7 member A1: aldh7a1.

Glycosphingolipid biosynthesis, ganglio series, LacCer => GT3 (module M00069, complete in this genome):
1. Lactosylceramide <=> GM3. CMP-N-acetylneuraminate + Lactosylceramide <=> CMP + GM3 (R05937, EC 2.4.3.9). Catalysed by lactosylceramide alpha-2,3-sialyltransferase (sialyltransferase 9): st3gal5 (777948).
2. GM3 <=> GD3. CMP-N-acetylneuraminate + GM3 <=> CMP + GD3 (R05940, EC 2.4.3.8). Catalysed by alpha-N-acetylneuraminate alpha-2,8-sialyltransferase (sialyltransferase 8A): st8sia1 (445978).
3. GD3 <=> GT3. CMP-N-acetylneuraminate + GD3 <=> CMP + GT3 (R05947, EC 2.4.3.8). Catalysed by alpha-N-acetyl-neuraminate alpha-2,8-sialyltransferase (sialyltransferase 8E): st8sia5 (445981); alpha-N-acetylneuraminate alpha-2,8-sialyltransferase (sialyltransferase 8A): st8sia1.

Phosphatidylcholine (PC) biosynthesis, choline => PC (module M00090, complete in this genome):
1. Choline <=> Choline phosphate. ATP + Choline <=> ADP + Choline phosphate (R01021, EC 2.7.1.32). Catalysed by choline/ethanolamine kinase: chka (101077484), chkb (101079743).
2. Choline phosphate <=> CDP-choline. CTP + Choline phosphate <=> Diphosphate + CDP-choline (R01890, EC 2.7.7.15). Catalysed by choline-phosphate cytidylyltransferase: 101062999, pcyt1ba (101065897), pcyt1aa (101068648).
3. CDP-choline <=> Phosphatidylcholine. CDP-choline + 1,2-Diacyl-sn-glycerol <=> CMP + Phosphatidylcholine (R01321, EC 2.7.8.2). Catalysed by diacylglycerol cholinephosphotransferase: chpt1 (101073697); choline/ethanolamine phosphotransferase: cept1b (101078788).

Phosphatidylcholine (PC) biosynthesis, PE => PC (module M00091, complete in this genome):
1. Phosphatidylethanolamine <=> Phosphatidyl-N-methylethanolamine. S-Adenosyl-L-methionine + Phosphatidylethanolamine <=> S-Adenosyl-L-homocysteine + Phosphatidyl-N-methylethanolamine (R02056, EC 2.1.1.17). Catalysed by phosphatidylethanolamine/phosphatidyl-N-methylethanolamine N-methyltransferase: pemt (101076246).
2. Phosphatidyl-N-methylethanolamine <=> Phosphatidyl-N-dimethylethanolamine. S-Adenosyl-L-methionine + Phosphatidyl-N-methylethanolamine <=> S-Adenosyl-L-homocysteine + Phosphatidyl-N-dimethylethanolamine (R03424, EC 2.1.1.71). Catalysed by phosphatidylethanolamine/phosphatidyl-N-methylethanolamine N-methyltransferase: pemt.
3. Phosphatidyl-N-dimethylethanolamine <=> Phosphatidylcholine. S-Adenosyl-L-methionine + Phosphatidyl-N-dimethylethanolamine <=> S-Adenosyl-L-homocysteine + Phosphatidylcholine (R01320, EC 2.1.1.71). Catalysed by phosphatidylethanolamine/phosphatidyl-N-methylethanolamine N-methyltransferase: pemt.

Phosphatidylethanolamine (PE) biosynthesis, ethanolamine => PE (module M00092, complete in this genome):
1. Ethanolamine <=> Ethanolamine phosphate. ATP + Ethanolamine <=> ADP + Ethanolamine phosphate (R01468, EC 2.7.1.82). Catalysed by ethanolamine kinase: 101064635, etnk2 (101066826), etnk1 (101072368); choline/ethanolamine kinase: chka, chkb.
2. Ethanolamine phosphate <=> CDP-ethanolamine. CTP + Ethanolamine phosphate <=> Diphosphate + CDP-ethanolamine (R02038, EC 2.7.7.14). Catalysed by ethanolamine-phosphate cytidylyltransferase: 101064308, pcyt2 (101073082).
3. CDP-ethanolamine <=> Phosphatidylethanolamine. CDP-ethanolamine + 1,2-Diacyl-sn-glycerol <=> CMP + Phosphatidylethanolamine (R02057, EC 2.7.8.1). Catalysed by ethanolaminephosphotransferase: selenoi (101080212); choline/ethanolamine phosphotransferase: cept1b.

Glycogen biosynthesis, glucose-1P => glycogen/starch (module M00854, complete in this genome):
1. D-Glucose 1-phosphate <=> UDP-glucose. Reaction R00289 (ugp2b, ugp2a), as in step 3 of module M00549.
2. UDP-glucose <=> Amylose. UDP-glucose + Amylose <=> UDP + Amylose (R00292, EC 2.4.1.11). Catalysed by glycogen synthase: gys1 (101077099), gys2 (101079536); glycogenin: gyg1b (101065299), 101067151, gyg2 (101076042).
3. From the substrate of step 1: D-Glucose 1-phosphate <=> ADP-glucose. Reaction R00948. No gene is listed for this step.
4. ADP-glucose <=> Amylose. Reaction R02421. No gene is listed for this step.
5. Amylose <=> Starch (R02110, EC 2.4.1.18). Catalysed by 1,4-alpha-glucan branching enzyme: gbe1b (101070522).

Lipoic acid biosynthesis, animals and bacteria, octanoyl-ACP => dihydrolipoyl-H => dihydrolipoyl-E2 (module M00883, complete in this genome):
1. Octanoyl-[acp] <=> [Glycine cleavage system H]-N6-octanoyl-L-lysine. Octanoyl-[acp] + Glycine cleavage system H <=> [Glycine cleavage system H]-N6-octanoyl-L-lysine + Acyl-carrier protein (R12428, EC 2.3.1.181). Catalysed by lipoyl(octanoyl) transferase 2: lipt2 (101064282).
2. [Glycine cleavage system H]-N6-octanoyl-L-lysine <=> Dihydrolipoylprotein. [Glycine cleavage system H]-N6-octanoyl-L-lysine + [Fe-S] cluster scaffold protein carrying a [4Fe-4S]2+ cluster + 2 S-Adenosyl-L-methionine + 2 Reduced [2Fe-2S] ferredoxin + 8 H+ <=> Dihydrolipoylprotein + [Fe-S] cluster scaffold protein + 2 Hydrogen sulfide + 4 Fe2+ + 2 L-Methionine + 2 5'-Deoxyadenosine + 2 Oxidized [2Fe-2S] ferredoxin (R12424, EC 2.8.1.8). Catalysed by lipoyl synthase: lias (101066511).
3. Dihydrolipoylprotein <=> Enzyme N6-(dihydrolipoyl)lysine. Dihydrolipoylprotein + Lipoyl-carrier protein E2 <=> Glycine cleavage system H + Enzyme N6-(dihydrolipoyl)lysine (R12432, EC 2.3.1.204). Catalysed by lipoyltransferase 1: lipt1 (101075818).

Betaine metabolism, animals, betaine => glycine (module M00974, complete in this genome):
1. Betaine <=> N,N-Dimethylglycine. Betaine + L-Homocysteine <=> N,N-Dimethylglycine + L-Methionine (R02821, EC 2.1.1.5). Catalysed by betaine-homocysteine S-methyltransferase: 101061373, bhmt (101062063).
2. N,N-Dimethylglycine <=> Sarcosine. N,N-Dimethylglycine + Tetrahydrofolate + Electron-transferring flavoprotein <=> Sarcosine + 5,10-Methylenetetrahydrofolate + Reduced electron-transferring flavoprotein (R01565, EC 1.5.8.4). Catalysed by dimethylglycine dehydrogenase: dmgdh (101062880).
3. Sarcosine <=> Glycine. Sarcosine + Tetrahydrofolate + Electron-transferring flavoprotein <=> Glycine + 5,10-Methylenetetrahydrofolate + Reduced electron-transferring flavoprotein (R00611, EC 1.5.8.3). Catalysed by sarcosine dehydrogenase: sardh (101066393).

GDP-Man biosynthesis, Man => GDP-Man (module M01015, complete in this genome):
1. D-Mannose <=> D-Mannose 6-phosphate. ATP + D-Mannose <=> ADP + D-Mannose 6-phosphate (R01326, EC 2.7.1.1). Catalysed by hexokinase: 101067477, hk1, hk2, 101074095, 101079462.
2. D-Mannose 6-phosphate <=> D-Mannose 1-phosphate (R01818, EC 5.4.2.8). Catalysed by phosphomannomutase: 101065689, 101073342, pmm1 (101074440).
3. D-Mannose 1-phosphate <=> GDP-mannose. GTP + D-Mannose 1-phosphate <=> Diphosphate + GDP-mannose (R00885, EC 2.7.7.13). Catalysed by mannose-1-phosphate guanylyltransferase: gmppaa (101061323), gmppb (101080238).

GABA biosynthesis, eukaryotes, putrescine => GABA (module M00135, complete in this genome):
1. Putrescine <=> N-Acetylputrescine. Reaction R01156. No gene is listed for this step.
2. N-Acetylputrescine <=> N4-Acetylaminobutanal. N-Acetylputrescine + H2O + Oxygen <=> N4-Acetylaminobutanal + Ammonia + Hydrogen peroxide (R04025, EC 1.4.3.4). Catalysed by monoamine oxidase: maoa (101063937), 105416526.
3. N4-Acetylaminobutanal <=> 4-Acetamidobutanoate. N4-Acetylaminobutanal + NAD+ + H2O <=> 4-Acetamidobutanoate + NADH + H+ (R05050, EC 1.2.1.3). Catalysed by aldehyde dehydrogenase (NAD+): aldh3a2b (101064037), aldh16a1 (101064238), 101075052, 101075274, 101077479; aldehyde dehydrogenase family 9 member A1: aldh9a1b (101062653), 101068320; aldehyde dehydrogenase family 7 member A1: aldh7a1.
4. 4-Acetamidobutanoate <=> 4-Aminobutanoate. Reaction R01987. No gene is listed for this step.

Lactosylceramide biosynthesis (module M00066, complete in this genome):
1. N-Acylsphingosine <=> Glucosylceramide. UDP-glucose + N-Acylsphingosine <=> UDP + Glucosylceramide (R01497, EC 2.4.1.80). Catalysed by ceramide glucosyltransferase: ugcg (101072914).
2. Glucosylceramide <=> Lactosylceramide. Glucosylceramide + UDP-alpha-D-galactose <=> Lactosylceramide + UDP (R03354, EC 2.4.1.274). Catalysed by beta-1,4-galactosyltransferase 6: b4galt6 (101067520); beta-1,4-galactosyltransferase 5: b4galt5 (101064617).

Glutathione biosynthesis, glutamate => glutathione (module M00118, complete in this genome):
1. L-Glutamate <=> gamma-L-Glutamyl-L-cysteine. ATP + L-Glutamate + L-Cysteine <=> ADP + Orthophosphate + gamma-L-Glutamyl-L-cysteine (R00894, EC 6.3.2.2). Catalysed by glutamate---cysteine ligase catalytic subunit: gclc (101071196); glutamate---cysteine ligase regulatory subunit: gclm (101066608).
2. gamma-L-Glutamyl-L-cysteine <=> Glutathione. ATP + gamma-L-Glutamyl-L-cysteine + Glycine <=> ADP + Orthophosphate + Glutathione (R00497, EC 6.3.2.3). Catalysed by glutathione synthase: gss (101072015).

Cholecalciferol biosynthesis (module M00103, complete in this genome):
1. 7-Dehydrocholesterol <=> Vitamin D3. 7-Dehydrocholesterol + hn <=> Vitamin D3 (R03311). Non-enzymatic.
2. Vitamin D3 <=> Calcidiol. Calcidiol + [Oxidized NADPH---hemoprotein reductase] + H2O <=> Vitamin D3 + [Reduced NADPH---hemoprotein reductase] + Oxygen (R03611, EC 1.14.14.24). Catalysed by vitamin D 25-hydroxylase: cyp2r1 (101071742).
3. Calcidiol <=> Calcitriol. Calcidiol + 2 Reduced adrenal ferredoxin + 2 H+ + Oxygen <=> Calcitriol + Oxidized adrenal ferredoxin + H2O (R03610, EC 1.14.15.18). Catalysed by calcidiol 1-monooxygenase (25-hydroxyvitamin D3 1alpha-hydroxylase): cyp27b1 (101062641).

Sphingosine degradation (module M00100, complete in this genome):
1. Sphingosine <=> Sphingosine 1-phosphate. Sphingosine + ATP <=> Sphingosine 1-phosphate + ADP (R01926, EC 2.7.1.91). Catalysed by sphingosine kinase: sphk1 (101062830), sphk2 (101078125).
2. Sphingosine 1-phosphate <=> Ethanolamine phosphate. Sphingosine 1-phosphate <=> Ethanolamine phosphate + Hexadecenal (R06516, EC 4.1.2.27). Catalysed by sphinganine-1-phosphate aldolase: sgpl1 (101069731).

Glycosphingolipid biosynthesis, lacto-series, LacCer => Lc4Cer (module M00070, complete in this genome):
1. Lactosylceramide <=> Lc3Cer. UDP-N-acetyl-D-glucosamine + Lactosylceramide <=> UDP + Lc3Cer (R05971, EC 2.4.1.206). Catalysed by beta-1,3-N-acetylglucosaminyltransferase 5: b3gnt5b (101066739), b3gnt5a (101067076).
2. Lc3Cer <=> Lc4Cer. UDP-D-galactose + Lc3Cer <=> UDP + Lc4Cer (R06006, EC 2.4.1.86). Catalysed by beta-1,3-galactosyltransferase 1: 101064407, b3galt1b (115251477); beta-1,3-galactosyltransferase 2: 101062872, 101063032, 101074038, 101077342, b3galt2 (101077739), 105418153, 115247518, 115252123.

Glycogen degradation, glycogen => glucose-6P (module M00855, complete in this genome):
1. Starch <=> D-Glucose 1-phosphate. Starch + Orthophosphate <=> Amylose + D-Glucose 1-phosphate (R02111, EC 2.4.1.1). Catalysed by glycogen phosphorylase: pygb (101065164), pygl (101073278), pygma (101074510), pygm (101075522); glycogen debranching enzyme: agla (101071621).
2. D-Glucose 1-phosphate <=> D-Glucose 6-phosphate (R08639, EC 5.4.2.2). Catalysed by phosphoglucomutase: pgm1, 101076683.

GDP-L-Fuc biosynthesis, GDP-Man => GDP-L-Fuc (module M01016, complete in this genome):
1. GDP-mannose <=> GDP-4-dehydro-6-deoxy-D-mannose. GDP-mannose <=> GDP-4-dehydro-6-deoxy-D-mannose + H2O (R00888, EC 4.2.1.47). Catalysed by GDPmannose 4,6-dehydratase: gmds (101076836).
2. GDP-4-dehydro-6-deoxy-D-mannose <=> GDP-L-fucose. GDP-L-fucose + NADP+ <=> GDP-4-dehydro-6-deoxy-D-mannose + NADPH + H+ (R05692, EC 1.1.1.271). Catalysed by GDP-L-fucose synthase: 101063721, gfus.1 (101076604), 115247351.

GDP-L-Fuc biosynthesis, L-Fuc => GDP-L-Fuc (module M01001, complete in this genome):
1. L-Fucose <=> L-Fucose 1-phosphate. ATP + L-Fucose <=> ADP + L-Fucose 1-phosphate (R03161, EC 2.7.1.52). Catalysed by fucokinase: fcsk (101074270).
2. L-Fucose 1-phosphate <=> GDP-L-fucose. GTP + L-Fucose 1-phosphate <=> Diphosphate + GDP-L-fucose (R01951, EC 2.7.7.30). Catalysed by fucose-1-phosphate guanylyltransferase: fpgt (101065093).

Bile acid biosynthesis, cholesterol => cholate/chenodeoxycholate (module M00104, partly present):
1. Cholesterol <=> 7alpha-Hydroxycholesterol. Cholesterol + Oxygen + [Reduced NADPH---hemoprotein reductase] <=> 7alpha-Hydroxycholesterol + [Oxidized NADPH---hemoprotein reductase] + H2O (R01463, EC 1.14.14.23). Catalysed by cholesterol 7alpha-monooxygenase: cyp7a1 (101069556).
2. 7alpha-Hydroxycholesterol <=> 7alpha-Hydroxycholest-4-en-3-one. 7alpha-Hydroxycholesterol + NAD+ <=> 7alpha-Hydroxycholest-4-en-3-one + NADH + H+ (R04263, EC 1.1.1.181). Catalysed by cholest-5-ene-3beta,7alpha-diol 3beta-dehydrogenase: hsd3b7 (101071654).
3. 7alpha-Hydroxycholest-4-en-3-one <=> 4-Cholesten-7alpha,12alpha-diol-3-one. 7alpha-Hydroxycholest-4-en-3-one + [Reduced NADPH---hemoprotein reductase] + Oxygen <=> 4-Cholesten-7alpha,12alpha-diol-3-one + [Oxidized NADPH---hemoprotein reductase] + H2O (R04826, EC 1.14.14.139). Catalysed by sterol 12-alpha-hydroxylase: 101070868, 101071841, 101080232, 115248012, 115248013.
4. 4-Cholesten-7alpha,12alpha-diol-3-one <=> 7alpha,12alpha-Dihydroxy-5beta-cholestan-3-one. 7alpha,12alpha-Dihydroxy-5beta-cholestan-3-one + NADP+ <=> 4-Cholesten-7alpha,12alpha-diol-3-one + NADPH + H+ (R04823, EC 1.3.1.3). Catalysed by 3-oxo-5-beta-steroid 4-dehydrogenase: akr1d1 (101070818).
5. 7alpha,12alpha-Dihydroxy-5beta-cholestan-3-one <=> 3alpha,7alpha,12alpha-Trihydroxy-5beta-cholestane. Reaction R04824 or R04825. No gene is listed for this step.
6. 3alpha,7alpha,12alpha-Trihydroxy-5beta-cholestane <=> 3alpha,7alpha,12alpha,26-Tetrahydroxy-5beta-cholestane. 3alpha,7alpha,12alpha-Trihydroxy-5beta-cholestane + Oxygen + 2 H+ + 2 Reduced adrenal ferredoxin <=> 3alpha,7alpha,12alpha,26-Tetrahydroxy-5beta-cholestane + H2O + 2 Oxidized adrenal ferredoxin (R04807, EC 1.14.15.15). Catalysed by cholestanetriol 26-monooxygenase: 101062671, cyp27a3 (101063777), cyp27a2 (101069976).
7. 3alpha,7alpha,12alpha,26-Tetrahydroxy-5beta-cholestane <=> 3alpha,7alpha,12alpha-Trihydroxy-5beta-cholestan-26-al (R08759, EC 1.14.15.15). Catalysed by cholestanetriol 26-monooxygenase: 101062671, cyp27a3, cyp27a2.
8. 3alpha,7alpha,12alpha-Trihydroxy-5beta-cholestan-26-al <=> 3alpha,7alpha,12alpha-Trihydroxy-5beta-cholestanoate. 3alpha,7alpha,12alpha-Trihydroxy-5beta-cholestan-26-al + Oxygen + 2 H+ + 2 Reduced adrenal ferredoxin <=> 3alpha,7alpha,12alpha-Trihydroxy-5beta-cholestanoate + H2O + 2 Oxidized adrenal ferredoxin (R08761, EC 1.14.15.15). Catalysed by cholestanetriol 26-monooxygenase: 101062671, cyp27a3, cyp27a2.
9. 3alpha,7alpha,12alpha-Trihydroxy-5beta-cholestanoate <=> (25R)-3alpha,7alpha,12alpha-Trihydroxy-5beta-cholestan-26-oyl-CoA. Reaction R08733. No gene is listed for this step.
10. (25R)-3alpha,7alpha,12alpha-Trihydroxy-5beta-cholestan-26-oyl-CoA <=> (25S)-3alpha,7alpha,12alpha-Trihydroxy-5beta-cholestan-26-oyl-CoA (R08734, EC 5.1.99.4). Catalysed by alpha-methylacyl-CoA racemase: amacr (101068747).
11. (25S)-3alpha,7alpha,12alpha-Trihydroxy-5beta-cholestan-26-oyl-CoA <=> (24E)-3alpha,7alpha,12alpha-Trihydroxy-5beta-cholest-24-enoyl-CoA. Reaction R08735. No gene is listed for this step.
12. (24E)-3alpha,7alpha,12alpha-Trihydroxy-5beta-cholest-24-enoyl-CoA <=> (24R,25R)-3alpha,7alpha,12alpha,24-Tetrahydroxy-5beta-cholestanoyl-CoA. (24R,25R)-3alpha,7alpha,12alpha,24-Tetrahydroxy-5beta-cholestanoyl-CoA <=> (24E)-3alpha,7alpha,12alpha-Trihydroxy-5beta-cholest-24-enoyl-CoA + H2O (R04813, EC 4.2.1.107). Catalysed by (3R)-3-hydroxyacyl-CoA dehydrogenase / 3a,7a,12a-trihydroxy-5b-cholest-24-enoyl-CoA hydratase / enoyl-CoA hydratase 2: hsd17b4.
13. (24R,25R)-3alpha,7alpha,12alpha,24-Tetrahydroxy-5beta-cholestanoyl-CoA <=> 3alpha,7alpha,12alpha-Trihydroxy-5beta-24-oxocholestanoyl-CoA. (24R,25R)-3alpha,7alpha,12alpha,24-Tetrahydroxy-5beta-cholestanoyl-CoA + NAD+ <=> 3alpha,7alpha,12alpha-Trihydroxy-5beta-24-oxocholestanoyl-CoA + NADH + H+ (R04812, EC 1.1.1.-). Catalysed by (3R)-3-hydroxyacyl-CoA dehydrogenase / 3a,7a,12a-trihydroxy-5b-cholest-24-enoyl-CoA hydratase / enoyl-CoA hydratase 2: hsd17b4.
14. 3alpha,7alpha,12alpha-Trihydroxy-5beta-24-oxocholestanoyl-CoA <=> Choloyl-CoA. Propanoyl-CoA + Choloyl-CoA <=> CoA + 3alpha,7alpha,12alpha-Trihydroxy-5beta-24-oxocholestanoyl-CoA (R03719, EC 2.3.1.176). Catalysed by sterol carrier protein 2: scp2a.
15. Choloyl-CoA <=> Cholic acid. Choloyl-CoA + H2O <=> Cholic acid + CoA (R07296, EC 3.1.2.27). Catalysed by acyl-CoA thioesterase 8: acot8 (101074147).
16. From the product of step 2: 7alpha-Hydroxycholest-4-en-3-one <=> 7alpha-Hydroxy-5beta-cholestan-3-one. 7alpha-Hydroxy-5beta-cholestan-3-one + NADP+ <=> 7alpha-Hydroxycholest-4-en-3-one + NADPH + H+ (R04817, EC 1.3.1.3). Catalysed by 3-oxo-5-beta-steroid 4-dehydrogenase: akr1d1.
17. 7alpha-Hydroxy-5beta-cholestan-3-one <=> 3alpha,7alpha-Dihydroxy-5beta-cholestane. Reaction R04818 or R04819. No gene is listed for this step.
18. 3alpha,7alpha-Dihydroxy-5beta-cholestane <=> 3alpha,7alpha,26-Trihydroxy-5beta-cholestane. 3alpha,7alpha-Dihydroxy-5beta-cholestane + Oxygen + 2 H+ + 2 Reduced adrenal ferredoxin <=> 3alpha,7alpha,26-Trihydroxy-5beta-cholestane + H2O + 2 Oxidized adrenal ferredoxin (R04806, EC 1.14.15.15). Catalysed by cholestanetriol 26-monooxygenase: 101062671, cyp27a3, cyp27a2.
19. 3alpha,7alpha,26-Trihydroxy-5beta-cholestane <=> 3alpha,7alpha-Dihydroxy-5beta-cholestan-26-al (R08758, EC 1.14.15.15). Catalysed by cholestanetriol 26-monooxygenase: 101062671, cyp27a3, cyp27a2.
20. 3alpha,7alpha-Dihydroxy-5beta-cholestan-26-al <=> 3alpha,7alpha-Dihydroxy-5beta-cholestanate. 3alpha,7alpha-Dihydroxy-5beta-cholestan-26-al + Oxygen + 2 H+ + 2 Reduced adrenal ferredoxin <=> 3alpha,7alpha-Dihydroxy-5beta-cholestanate + H2O + 2 Oxidized adrenal ferredoxin (R08760, EC 1.14.15.15). Catalysed by cholestanetriol 26-monooxygenase: 101062671, cyp27a3, cyp27a2.
21. 3alpha,7alpha-Dihydroxy-5beta-cholestanate <=> (25R)-3alpha,7alpha-Dihydroxy-5beta-cholestanoyl-CoA. Reaction R08738. No gene is listed for this step.
22. (25R)-3alpha,7alpha-Dihydroxy-5beta-cholestanoyl-CoA <=> (25S)-3alpha,7alpha-Dihydroxy-5beta-cholestanoyl-CoA (R08739, EC 5.1.99.4). Catalysed by alpha-methylacyl-CoA racemase: amacr.
23. (25S)-3alpha,7alpha-Dihydroxy-5beta-cholestanoyl-CoA <=> (24E)-3alpha,7alpha-Dihydroxy-5beta-cholest-24-enoyl-CoA. Reaction R08740. No gene is listed for this step.
24. (24E)-3alpha,7alpha-Dihydroxy-5beta-cholest-24-enoyl-CoA <=> (24R,25R)-3alpha,7alpha,24-Trihydroxy-5beta-cholestanoyl-CoA. (24E)-3alpha,7alpha-Dihydroxy-5beta-cholest-24-enoyl-CoA + H2O <=> (24R,25R)-3alpha,7alpha,24-Trihydroxy-5beta-cholestanoyl-CoA (R04809, EC 4.2.1.107). Catalysed by (3R)-3-hydroxyacyl-CoA dehydrogenase / 3a,7a,12a-trihydroxy-5b-cholest-24-enoyl-CoA hydratase / enoyl-CoA hydratase 2: hsd17b4.
25. (24R,25R)-3alpha,7alpha,24-Trihydroxy-5beta-cholestanoyl-CoA <=> 3alpha,7alpha-Dihydroxy-5beta-24-oxocholestanoyl-CoA. (24R,25R)-3alpha,7alpha,24-Trihydroxy-5beta-cholestanoyl-CoA + NAD+ <=> 3alpha,7alpha-Dihydroxy-5beta-24-oxocholestanoyl-CoA + NADH + H+ (R04810, EC 1.1.1.-). Catalysed by (3R)-3-hydroxyacyl-CoA dehydrogenase / 3a,7a,12a-trihydroxy-5b-cholest-24-enoyl-CoA hydratase / enoyl-CoA hydratase 2: hsd17b4.
26. 3alpha,7alpha-Dihydroxy-5beta-24-oxocholestanoyl-CoA <=> Chenodeoxycholoyl-CoA. Propanoyl-CoA + Chenodeoxycholoyl-CoA <=> CoA + 3alpha,7alpha-Dihydroxy-5beta-24-oxocholestanoyl-CoA (R04811, EC 2.3.1.176). Catalysed by sterol carrier protein 2: scp2a.
27. Chenodeoxycholoyl-CoA <=> Chenodeoxycholate. Chenodeoxycholate + CoA <=> Chenodeoxycholoyl-CoA + H2O (R03974, EC 3.1.2.27). Catalysed by acyl-CoA thioesterase 8: acot8.

Photorespiration (module M00532, partly present):
1. D-Ribulose 1,5-bisphosphate <=> 2-Phosphoglycolate + 3-Phospho-D-glycerate. Reaction R03140. No gene is listed for this step.
2. 2-Phosphoglycolate <=> Glycolate. 2-Phosphoglycolate + H2O <=> Glycolate + Orthophosphate (R01334, EC 3.1.3.18). Catalysed by phosphoglycolate phosphatase: pgp (101066246).
3. Glycolate + Oxygen <=> Glyoxylate + Hydrogen peroxide (R00475, EC 1.1.3.15). Catalysed by (S)-2-hydroxy-acid oxidase: hao1 (101066572), hao2 (101070339).
4. Hydrogen peroxide => Oxygen. 2 Hydrogen peroxide <=> Oxygen + 2 H2O (R00009, EC 1.11.1.6). Catalysed by catalase: cat (101068695), 101079372.
5. From the product of step 3: Glyoxylate + L-Glutamate <=> 2-Oxoglutarate + Glycine. Glycine + 2-Oxoglutarate <=> Glyoxylate + L-Glutamate (R00372, EC 2.6.1.44). Catalysed by alanine-glyoxylate transaminase / (R)-3-amino-2-methylpropionate-pyruvate transaminase: agxt2 (101075075); alanine-glyoxylate transaminase / serine-glyoxylate transaminase / serine-pyruvate transaminase: agxtb (101064586), agxta (101065544).
Alternative to step 5: Glyoxylate <=> Glycine. L-Alanine + Glyoxylate <=> Pyruvate + Glycine (R00369, EC 2.6.1.44). Catalysed by alanine-glyoxylate transaminase / (R)-3-amino-2-methylpropionate-pyruvate transaminase: agxt2; alanine-glyoxylate transaminase / serine-glyoxylate transaminase / serine-pyruvate transaminase: agxtb, agxta.
